De Novo Triacylglycerol Biosynthesis TG(16:0/16:1(9Z)/18:1(11Z)) (SMP0017793, PW018668)

Organism: Homo sapiens
Category: Metabolic

Summary:
A triglyceride (TG, triacylglycerol, TAG, or triacylglyceride) is an ester derived from glycerol and three fatty acids. Triglycerides are the main constituents of body fat in humans and other animals, as well as vegetable fat. They are also present in the blood to enable the bidirectional transference of adipose fat and blood glucose from the liver, and are a major component of human skin oils. (Wikipedia) De novo biosynthesis of triglycerides is also known as the phosphatidic acid pathway, and it is mainly associated with the liver and adipose tissue. All membrane-localized enzymes are coloured dark green in the image. First, dihydroxyacetone phosphate (or glycerone phosphate) from glycolysis is used by the cytosolic enzyme glycerol-3-phosphate dehydrogenase [NAD(+)] to synthesize sn-glycerol 3-phosphate. Second, the mitochondrial outer membrane enzyme glycerol-3-phosphate acyltransferase esterifies an acyl-group to the sn-1 position of sn-glycerol 3-phosphate to form 1-acyl-sn-glycerol 3-phosphate (lysophosphatidic acid or LPA). The next three steps are localized to the endoplasmic reticulum membrane. The enzyme 1-acyl-sn-glycerol-3-phosphate acyltransferase converts LPA into phosphatidic acid (1,2-diacyl-sn-glycerol 3-phosphate) by esterifying an acyl-group to the sn-2 position of the glycerol backbone. Next, magnesium-dependent phosphatidate phosphatase catalyzes the conversion of phosphatidic acid into diacylglycerol. Last, the enzyme diacylglycerol O-acyltransferase synthesizes triacylglycerol from diacylglycerol and a fatty acyl-CoA.

Reactions and transport:
1. NADH + Dihydroxyacetone phosphate + Hydrogen Ion => NAD + Glycerol 3-phosphate; enzyme: Glycerol-3-phosphate dehydrogenase [NAD(+)], cytoplasmic (GPD1)
2. Palmityl-CoA + Glycerol 3-phosphate => Coenzyme A + LPA(16:0/0:0); enzyme: Glycerol-3-phosphate acyltransferase 1, mitochondrial (GPAM)
3. LPA(16:0/0:0) + Palmitoleyl-CoA => Coenzyme A + PA(16:0/16:1(9Z)); enzyme: 1-acyl-sn-glycerol-3-phosphate acyltransferase alpha (AGPAT1)
4. Water + PA(16:0/16:1(9Z)) => DG(16:0/16:1(9Z)/0:0) + Phosphate; enzyme: Phosphatidate phosphatase LPIN1 (LPIN1)
5. DG(16:0/16:1(9Z)/0:0) + cis-Vaccenoyl-CoA => Coenzyme A + TG(16:0/16:1(9Z)/18:1(11Z)); enzyme: Diacylglycerol O-acyltransferase 1 (DGAT1)

Linked pathways:
Glycolysis via Dihydroxyacetone phosphate

Proteins:
Glycerol-3-phosphate acyltransferase 1, mitochondrial (GPAM, Q9HCL2); Glycerol-3-phosphate dehydrogenase [NAD(+)], cytoplasmic (GPD1, P21695); 1-acyl-sn-glycerol-3-phosphate acyltransferase alpha (AGPAT1, Q99943); Diacylglycerol O-acyltransferase 1 (DGAT1, O75907); Phosphatidate phosphatase LPIN1 (LPIN1, Q14693)

Metabolites:
Coenzyme A; DG(16:0/16:1(9Z)/0:0); Dihydroxyacetone phosphate; Glycerol 3-phosphate; Hydrogen Ion; LPA(16:0/0:0); NAD; NADH; PA(16:0/16:1(9Z)); Palmitoleyl-CoA; Palmityl-CoA; Phosphate; TG(16:0/16:1(9Z)/18:1(11Z)); Water; cis-Vaccenoyl-CoA

References:
PMID 18238778, PMID 21873652, PMID 16214399, PMID 8944226, PMID 24549054, PMID 7772607, PMID 14702039, PMID 17974005